Streptomycin biosynthesis in Blautia sp. KLE 1732
Subsystem of . (ModelSEED/MicrobiomeNotebooks), a genome-scale metabolic model of Blautia sp. KLE 1732. It holds 7 reactions and 11 genes.
The model file names no subsystems; reactions are grouped by the subsystem or pathway that their identifiers have in BiGG, VMH, KEGG or MetaCyc, so a group may be only a fragment of its pathway.

1. myo-Inositol:NAD+ 2-oxidoreductase, EC 1.1.1.18
   NAD + L-Inositol ⇌ NADH + H+ + 2-Inosose  (cytosol)
   Genes: BOCJFA_06050 or BOCJFA_12340 or BOCJFA_12340 or BOCJFA_17055

2. dTTP:alpha-D-glucose-1-phosphate thymidylyltransferase, EC 2.7.7.24
   Glucose-1-phosphate + TTP → PPi + dTDPglucose  (cytosol)
   Genes: BOCJFA_05940

3. dTDPglucose 4,6-hydro-lyase, EC 4.2.1.46
   dTDPglucose → H2O + dTDP-4-oxo-6-deoxy-D-glucose  (cytosol)
   Genes: BOCJFA_05935

4. dTDP-4-dehydro-6-deoxy-D-glucose 3,5-epimerase, EC 5.1.3.13
   dTDP-4-oxo-6-deoxy-D-glucose ⇌ dTDP-4-oxo-L-rhamnose  (cytosol)
   Genes: BOCJFA_04060 or BOCJFA_04515 or BOCJFA_05870

5. dTDP-6-deoxy-L-mannose:NADP+ 4-oxidoreductase, EC 1.1.1.133
   NADP + dTDP-rhamnose ⇌ NADPH + H+ + dTDP-4-oxo-L-rhamnose  (cytosol)
   Genes: BOCJFA_05930 or BOCJFA_14135

6. ATP:D-glucose 6-phosphotransferase, EC 2.7.1.1, 2.7.1.2
   ATP + D-Glucose ⇌ ADP + H+ + D-glucose-6-phosphate  (cytosol)
   Genes: BOCJFA_14315

7. 1D-myo-inositol-3-phosphate lyase (isomerizing), EC 5.5.1.4
   D-glucose-6-phosphate → Inositol 3-phosphate  (cytosol)

Genes: BOCJFA_04060, BOCJFA_04515, BOCJFA_05870, BOCJFA_05935, BOCJFA_06050, BOCJFA_12340, BOCJFA_17055, BOCJFA_05940, BOCJFA_14315, BOCJFA_05930, BOCJFA_14135